One subsystem of GCF_964252155.1 (pascalaldo/bigg_models_data), a genome-scale metabolic model of an organism or community that the file does not name: 27 reactions and 6 genes.
The model file names no subsystems; reactions are grouped by the subsystem or pathway that their identifiers have in BiGG, VMH, KEGG or MetaCyc, so a group may be only a fragment of its pathway.

- Gly asn L + H2O ⇌ L-Asparagine + Glycine in the cytosol. Aminopeptidase, encoded by CLOINNGCF_964252155_11190.
- Gly asp L + H2O ⇌ L-Aspartate + Glycine in the cytosol. Aminopeptidase, encoded by CLOINNGCF_964252155_11190.
- Ala L asp L + H2O ⇌ L-Alanine + L-Aspartate in the cytosol. Aminopeptidase, encoded by CLOINNGCF_964252155_11190.
- L-Alanine + H2O + Nicotinamide adenine dinucleotide → H+ + Nicotinamide adenine dinucleotide - reduced + Ammonium + Pyruvate in the cytosol. L-alanine dehydrogenase (EC 1.4.1.1), encoded by CLOINNGCF_964252155_10265.
- Ala-Gln + H2O ⇌ L-Alanine + L-Glutamine in the cytosol. Aminopeptidase, encoded by CLOINNGCF_964252155_11190.
- H2O + H+ + Met L ala L C8H16N2O3S ⇌ L-Alanine + L-Methionine in the cytosol. Aminopeptidase, encoded by CLOINNGCF_964252155_11190.
- Ala-L-Thr-L + H2O ⇌ L-Alanine + L-Threonine in the cytosol. Aminopeptidase, encoded by CLOINNGCF_964252155_11190.
- L-alanylglycine + H2O ⇌ L-Alanine + Glycine in the cytosol. Aminopeptidase, encoded by CLOINNGCF_964252155_11190.
- Ala L glu L + H2O ⇌ L-Alanine + L-Glutamate in the cytosol. Aminopeptidase, encoded by CLOINNGCF_964252155_11190.
- Ala-Leu + H2O ⇌ L-Alanine + L-Leucine in the cytosol. Aminopeptidase, encoded by CLOINNGCF_964252155_11190.
- Ala-His + H2O ⇌ L-Alanine + L-Histidine in the cytosol. Aminopeptidase, encoded by CLOINNGCF_964252155_11190.
- Gly-Leu + H2O ⇌ Glycine + L-Leucine + H+ in the cytosol. Gly-Leu aminopeptidase, encoded by CLOINNGCF_964252155_11190.
- Gly-Gln + H2O ⇌ L-Glutamine + Glycine in the cytosol. Aminopeptidase, encoded by CLOINNGCF_964252155_11190.
- 2 ATP + L-Glutamine + H2O + Bicarbonate → 2 ADP + Carbamoyl phosphate + L-Glutamate + 2 H+ + Phosphate in the cytosol. Carbamoyl-phosphate synthase (glutamine-hydrolysing), encoded by CLOINNGCF_964252155_12040 and CLOINNGCF_964252155_12045.
- Gly glu L + H2O ⇌ L-Glutamate + Glycine in the cytosol. Aminopeptidase, encoded by CLOINNGCF_964252155_11190.
- N2-Acetyl-L-ornithine + L-Glutamate ⇌ N-Acetyl-L-glutamate + Ornithine in the cytosol. Ornithine transacetylase (EC 2.3.1.35), encoded by CLOINNGCF_964252155_18800.
- Gly-Met + H2O ⇌ Glycine + L-Methionine in the cytosol. Aminopeptidase, encoded by CLOINNGCF_964252155_11190.
- Gly-Cys + H2O ⇌ L-Cysteine + Glycine + H+ in the cytosol. Gly-Cys aminopeptidase, encoded by CLOINNGCF_964252155_11190.
- Gly-Phe + H2O ⇌ Glycine + L-Phenylalanine + H+ in the cytosol. Gly-Phe aminopeptidase, encoded by CLOINNGCF_964252155_11190.
- Gly-Tyr + H2O ⇌ Glycine + L-Tyrosine + H+ in the cytosol. Gly-Try aminopeptidase, encoded by CLOINNGCF_964252155_11190.
- H2O + L-Threonine O-3-phosphate ⇌ Phosphate + L-Threonine in the cytosol. Phospho-threonine phosphatase, encoded by CLOINNGCF_964252155_19800.
- L-Arogenate + Oxaloacetate ⇌ L-Aspartate + Prephenate + H+ in the cytosol. L-Aspartate 2-oxoglutarate aminotransferase, no gene assigned.
- Gly pro L C7H12N2O3 + H2O → Glycine + H+ + L-Proline in the cytosol. Aminopeptidase, encoded by CLOINNGCF_964252155_11190.
- H2O + Proline-histidine-glutamine tripeptide → L-Glutamate + L-Histidine + L-Proline in the cytosol. Aminopeptidase, encoded by CLOINNGCF_964252155_11190.
- H2O + Lysine-glutamine-glycine tripeptide → L-Glutamate + Glycine + L-Lysine in the cytosol. Aminopeptidase, encoded by CLOINNGCF_964252155_11190.
- Glycine-glycine-glutamine tripeptide + H2O → L-Glutamine + 2 Glycine in the cytosol. Aminopeptidase, encoded by CLOINNGCF_964252155_11190.
- H2O + Serine-glutamine-glycine tripeptide → L-Glutamate + Glycine + L-Serine in the cytosol. Aminopeptidase, encoded by CLOINNGCF_964252155_11190.

Genes: CLOINNGCF_964252155_10265, CLOINNGCF_964252155_11190, CLOINNGCF_964252155_12040, CLOINNGCF_964252155_12045, CLOINNGCF_964252155_18800, CLOINNGCF_964252155_19800

Subsystem: Amino Acid Metabolism